AGORA2 Staphylococcus aureus subsp aureus PB32: Terpenoid backbone biosynthesis
Organism: Staphylococcus aureus subsp aureus PB32
7 reactions and 5 genes.

1. geranylgeranyltranstransferase, EC 2.5.1.81
   2-trans,6-trans,10-trans-geranylgeranyl diphosphate(3-) + Isopentenyl diphosphate -> all-trans-Pentaprenyl diphosphate + Diphosphate  (cytosol)
   Genes: D933_RS0106700 or D933_RS0106690
   MetaNetX MNXR71442

2. trans-pentaprenyltranstransferase, EC 2.5.1.90
   Isopentenyl diphosphate + all-trans-Pentaprenyl diphosphate -> all-trans-Hexaprenyl diphosphate + Diphosphate  (cytosol)
   Genes: D933_RS0106700 or D933_RS0106690
   MetaNetX MNXR74519

3. trans-hexaprenyltranstransferase, EC 2.5.1.30
   all-trans-Hexaprenyl diphosphate + Isopentenyl diphosphate -> all-trans-Heptaprenyl diphosphate + Diphosphate  (cytosol)
   Genes: D933_RS0106690 and D933_RS0106700
   MetaNetX MNXR69238

4. all-trans-Heptaprenyltransferase, EC 2.5.1.90
   all-trans-Heptaprenyl diphosphate + Isopentenyl diphosphate -> all-trans-Octaprenyl diphosphate + Diphosphate  (cytosol)
   MetaNetX MNXR74518

5. 2-C-methyl-D-erythritol 4-phosphate cytidylyltransferase, EC 2.7.7.60
   2-C-methyl-D-erythritol 4-phosphate + CTP + H+ -> 4-(cytidine 5-diphospho)-2-C-methyl-D-erythritol + Diphosphate  (cytosol)
   Genes: D933_RS0101125 or D933_RS0101105
   MetaNetX MNXR69431

6. 4-(cytidine 5-diphospho)-2-C-methyl-D-erythritol kinase, EC 2.7.1.148
   4-(cytidine 5-diphospho)-2-C-methyl-D-erythritol + ATP -> 2-phospho-4-(cytidine 5-diphospho)-2-C-methyl-D-erythritol + ADP + H+  (cytosol)
   Genes: D933_RS0104665
   MetaNetX MNXR1102

7. prenyl transferase, EC 2.5.1.30
   Farnesyl diphosphate + 4 Isopentenyl diphosphate -> all-trans-Heptaprenyl diphosphate + 4 Diphosphate  (cytosol)

Genes: D933_RS0104665, D933_RS0106700, D933_RS0106690, D933_RS0101125, D933_RS0101105